gluconeogenesis I in an organism or community that the file does not name
Subsystem of SRR22360846_bin.1 (ParkinsonLab/Chicken_microbiome), a genome-scale metabolic model of an organism or community that the file does not name. It holds 13 reactions and 6 genes.

reaction | equation | compartment | EC | gene rule | PMID
2-phospho-D-glycerate hydro-lyase (phosphoenolpyruvate-forming) | 2-Phospho-D-glycerate <-> H2O + Phosphoenolpyruvate | cytosol | 4.2.1.11 | k141_96769_10179_8965 | -
D-glucose-6-phosphate aldose-ketose-isomerase | D-glucose-6-phosphate <-> D-fructose-6-phosphate | cytosol | 5.3.1.9 | k141_12573_76096_75053 | -
beta-D-Glucose 6-phosphate ketol-isomerase | beta-D-Glucose 6-phosphate <-> D-fructose-6-phosphate | cytosol | 5.3.1.9 | k141_12573_76096_75053 | -
D-fructose-1,6-bisphosphate D-glyceraldehyde-3-phosphate-lyase (glycerone-phosphate-forming) | D-fructose-1,6-bisphosphate <-> Glyceraldehyde3-phosphate + Glycerone-phosphate | cytosol | 4.1.2.13, 4.1.2.7 | k141_15270_52791_51955 | -
Sedoheptulose 1,7-bisphosphate D-glyceraldehyde-3-phosphate-lyase | Sedoheptulose 1,7-bisphosphate <-> D-Erythrose4-phosphate + Glycerone-phosphate | cytosol | 4.1.2.13, 4.1.2.7 | k141_15270_52791_51955 | -
D-Fructose 1-phosphate D-glyceraldehyde-3-phosphate-lyase | D-fructose-1-phosphate <-> D-Glyceraldehyde + Glycerone-phosphate | cytosol | 4.1.2.13, 4.1.2.7 | k141_15270_52791_51955 | -
beta-D-fructose-1,6-bisphosphate D-glyceraldehyde-3-phosphate-lyase (glycerone-phosphate-forming) | 1,6-di-O-phosphonato-beta-D-fructofuranose <-> Glyceraldehyde3-phosphate + Glycerone-phosphate | cytosol | 4.1.2.13, 4.1.2.7 | k141_15270_52791_51955 | -
D-Glyceraldehyde-3-phosphate:NAD+ oxidoreductase(phosphorylating) | Phosphate + NAD + Glyceraldehyde3-phosphate <-> H+ + NADH + 1,3-Bisphospho-D-glycerate | cytosol | 1.2.1.12 | k141_52448_11726_12724 | -
ATP:3-phospho-D-glycerate 1-phosphotransferase | ATP + 3-Phosphoglycerate <-> ADP + 1,3-Bisphospho-D-glycerate | cytosol | 2.7.2.3 | k141_52448_13209_14384 | -
2-Phospho-D-glycerate 2,3-phosphomutase | 2-Phospho-D-glycerate <-> 3-Phosphoglycerate | cytosol | 5.4.2.11, 3.1.3.13 | k141_45349_37604_38281 | -
alpha-D-Glucose 6-phosphate ketol-isomerase | D-glucose-6-phosphate <-> beta-D-Glucose 6-phosphate | cytosol | 5.3.1.9 | k141_12573_76096_75053 | -
3-Phospho-D-erythronate hydro-lyase | 3-Phospho-D-erythronate <-> H2O + Phosphoenol-4-deoxy-3-tetrulosonate | cytosol | 4.2.1.11 | k141_96769_10179_8965 | -
alpha-D-Glucose 6-phosphate ketol-isomerase | 6-O-phosphonato-alpha-D-glucopyranose <-> 6-O-phosphonato-beta-D-fructofuranose | cytosol | 5.3.1.9 | k141_12573_76096_75053 | -

Genes: k141_96769_10179_8965, k141_12573_76096_75053, k141_52448_11726_12724, k141_15270_52791_51955, k141_52448_13209_14384, k141_45349_37604_38281